Methylocystis_parvus (xinlia/BuildGEM): Tryptophan metabolism
Organism: Methylocystis parvus
8 reactions and 3 genes.
The model file names no subsystems; reactions are grouped by the subsystem or pathway that their identifiers have in BiGG, VMH, KEGG or MetaCyc, so a group may be only a fragment of its pathway.

reaction | equation | compartment | EC | gene rule | PMID
Hydorogen-peroxide:hydrogen-peroxide oxidoreductase | 4 O2 + 2 3-Hydroxyanthranilate <=> 2 H2O2 + 2 H+ + 2 O2- + Cinnavalininate | cytosol_0 | 1.11.1.21, 1.11.1.6 | - | -
5-Hydroxykynurenamine decarboxy-lyase | CO2 + 5-Hydroxykynurenamine <=> H+ + 5-Hydroxykynurenine | cytosol_0 | 4.1.1.28 | 6666666.378008.peg.3978 or 6666666.378008.peg.4597 or 6666666.378008.peg.3978 or 6666666.378008.peg.4597 | -
L-Tryptophan decarboxy-lyase | L-Tryptophan + H+ => CO2 + Tryptamine | cytosol_0 | 4.1.1.105, 4.1.1.28 | 6666666.378008.peg.3978 or 6666666.378008.peg.4597 or 6666666.378008.peg.3978 or 6666666.378008.peg.4597 | -
L tryptophan indole lyase deaminating pyruvate forming | H2O + L-Tryptophan => NH3 + Pyruvate + indol | cytosol_0 | 4.1.99.1 | - | -
rxn03366 | H2O + NADP + 5-(2'-Formylethyl)-4,6-dihydroxypicolinate <=> NADPH + 2 H+ + 5-(2'-Carboxyethyl)-4,6-dihydroxypicolinate | cytosol_0 | 1.2.1.- | 6666666.378008.peg.2268 | -
rxn03365 | H2O + NAD + 5-(2'-Formylethyl)-4,6-dihydroxypicolinate <=> NADH + 2 H+ + 5-(2'-Carboxyethyl)-4,6-dihydroxypicolinate | cytosol_0 | 1.2.1.- | 6666666.378008.peg.2268 | -
3 indol 3 ylpyruvate carboxy lyase 2 indol 3 ylacetaldehyde forming | H+ + Indolepyruvate => CO2 + Indoleacetaldehyde | cytosol_0 | 4.1.1.43, 4.1.1.74 | - | -
5-Hydroxy-L-tryptophan decarboxy-lyase | H+ + 5-Hydroxy-L-tryptophan <=> CO2 + Serotonin | cytosol_0 | 4.1.1.28 | - | -

Genes: 6666666.378008.peg.3978, 6666666.378008.peg.4597, 6666666.378008.peg.2268